Citrate cycle (TCA cycle) in an organism or community that the file does not name
Subsystem of complete metabolite info (LewisLabUCSD/celegans_reconciliation), a genome-scale metabolic model of an organism or community that the file does not name. It holds 15 reactions and 29 genes.

reaction | equation | compartment | EC | gene rule | PMID
Pyruvate:carbon-dioxide ligase (ADP-forming) | Pyruvate [mitochondrion] + ATP [extracellular space] + Bicarbonate [cytosol] -> H+ [cytosol] + ADP [extracellular space] + Phosphate [mitochondrion] + Oxaloacetate [extracellular space] | several | - | pyc-1 | -
acetyl-CoA:oxaloacetate C-acetyltransferase (thioester-hydrolysing) | Acetyl-CoA [mitochondrion] + H2O [extracellular space] + Oxaloacetate [extracellular space] -> CoA [extracellular space] + H+ [cytosol] + Citrate [extracellular space] | several | - | cts-1 | -
isocitrate hydro-lyase (cis-aconitate-forming) | Citrate [extracellular space] <-> Isocitrate [cytosol] | several | - | aco-2 | -
Isocitrate:NADP+ oxidoreductase | Isocitrate [cytosol] + NADP+ [nucleus] -> CO2 [extracellular space] + 2-Oxoglutarate [extracellular space] + NADPH [mitochondrion] | several | - | idh-1 or idh-2 | -
2-oxoglutarate dehydrogenase | CoA [extracellular space] + NAD+ [cytosol] + 2-Oxoglutarate [extracellular space] -> CO2 [extracellular space] + NADH [cytosol] + Succinyl-CoA [cytosol] | several | - | (ogdh-1 and ZK836.2) and dlst-1 and dld-1 | -
Succinate:CoA ligase (GDP-forming) | CoA [extracellular space] + GTP [extracellular space] + Succinate [nucleus] <-> Phosphate [mitochondrion] + Succinyl-CoA [cytosol] + GDP [extracellular space] | several | - | (sucl-1 or sucl-2) and sucg-1 | -
Succinate:CoA ligase (ADP-forming) | CoA [extracellular space] + ATP [extracellular space] + Succinate [nucleus] <-> ADP [extracellular space] + Phosphate [mitochondrion] + Succinyl-CoA [cytosol] | several | - | (sucl-1 or sucl-2) and suca-1 | -
Isocitrate:NAD+ oxidoreductase (decarboxylating) | NAD+ [cytosol] + Isocitrate [cytosol] -> CO2 [extracellular space] + NADH [cytosol] + 2-Oxoglutarate [extracellular space] | several | - | idha-1 or idhb-1 or idhg-1 or idhg-2 | -
(S)-malate:NAD+ oxidoreductase | NAD+ [cytosol] + L-Malate [cytosol] <-> NADH [cytosol] + H+ [cytosol] + Oxaloacetate [extracellular space] | several | - | mdh-1 or mdh-2 | -
acetyl-CoA:oxaloacetate C-acetyltransferase [(pro-S)-carboxymethyl-forming, ADP-phosphorylating] | ATP [cytosol] + CoA [nucleus] + Citrate [cytosol] -> ADP [nucleus] + Phosphate [cytosol] + Oxaloacetate [cytosol] + Acetyl-CoA [cytosol] | several | - | acly-2 or D1005_DOT_1 | -
citrate hydro-lyase (cis-aconitate-forming) | Citrate <-> Isocitrate | cytosol | - | aco-1 | -
Isocitrate:NADP+ oxidoreductase | NADP+ [extracellular space] + Isocitrate [cytosol] -> CO2 [extracellular space] + NADPH [cytosol] + 2-Oxoglutarate [cytosol] | several | - | idh-1 | -
(S)-malate hydro-lyase (fumarate-forming) | L-Malate [cytosol] <-> H2O [extracellular space] + Fumarate [cytosol] | several | - | fum-1 | -
fumarate reductase | Fumarate [cytosol] + Rhodoquinonol-9 [mitochondrion] -> Succinate [nucleus] + Rhodoquinone-9 [extracellular space] | several | - | F48E8.3 | -
Succinate:ubiquinone oxidoreductase | Succinate [nucleus] + Ubiquinone [mitochondrion] -> Ubiquinol [mitochondrion] + Fumarate [cytosol] | several | - | ((sdha-1 or sdha-2) and sdhb-1) and mev-1 and sdhd-1 | -